One subsystem of 2702.493 (emmamglass/bacterialvaginosis_interactions), a genome-scale metabolic model of Gardnerella vaginalis: 3 reactions and 3 genes.
The model file names no subsystems; reactions are grouped by the subsystem or pathway that their identifiers have in BiGG, VMH, KEGG or MetaCyc, so a group may be only a fragment of its pathway.
Identifiers like gvg:HMPREF0421_20056 are KEGG genes, often of other species, which seem to stand in for this genome's matching genes.

1. Fructose-Bisphosphate Aldolase, Putative, EC 4.1.2.13
   Glycerone-phosphate + Glyceraldehyde3-phosphate <=> D-fructose-1,6-bisphosphate  (cytosol)
   Genes: gvg:HMPREF0421_20056

2. 5,10-methylenetetrahydromethanopterin:glycine hydroxymethyltransferase, EC 2.1.2.-, 2.1.2.1
   H4MPT + L-Serine <=> 5,10-Methylenetetrahydromethanopterin + H2O + Glycine  (cytosol)
   Genes: emt:CPZ25_004365

3. carbon-monoxide,water:ferredoxin oxidoreductase, EC 1.2.7.4
   Reducedferredoxin + CO2 + 3 H+ <=> CO + Oxidizedferredoxin + H2O  (cytosol)
   Genes: cthm:CFE_0172

Subsystem: Methane metabolism